Lysine metabolism in Streptococcus agalactiae GB00548
Subsystem of AGORA2 Streptococcus agalactiae GB00548, a genome-scale metabolic model of Streptococcus agalactiae GB00548, version 2.01. It holds 6 reactions and 5 genes.

- N2-Acetyl-L-aminoadipyl-delta-phosphate + NADPH → N2-Acetyl-L-aminoadipate semialdehyde + NADP+ + phosphate in the cytosol. Lysine biosynthesis AAA pathway 2/AcetylCoA to Lysine, encoded by SAG0327_RS111370 or WP_000542446.1. MetaNetX MNXR22677.
- H2O + Lysopine + NADP+ ⇌ H+ + L-lysine + NADPH + Pyruvate in the cytosol. N2-(D-1-carboxylethyl)-L-lysine:NADP+ oxidoreductase (L-lysine-forming), encoded by proC [WP_001867096.1] or SAG0327_RS119870.
- H+ + L-lysine → 1,5-Diaminopentane + CO2 in the cytosol. lysine decarboxylase (EC 4.1.1.18), encoded by WP_000590468.1. MetaNetX MNXR3346.
- L-Aspartate 4-semialdehyde + Pyruvate → 2,3-Dihydrodipicolinate + 2 H2O + H+ in the cytosol. dihydrodipicolinate synthase (EC 4.3.3.7), no gene assigned. MetaNetX MNXR1557.
- 2,3-Dihydrodipicolinate + H+ + NADPH → NADP+ + 2,3,4,5-Tetrahydrodipicolinate in the cytosol. dihydrodipicolinate reductase (NADPH) (EC 1.3.1.26), no gene assigned. MetaNetX MNXR1556.
- H2O + H+ + 2,3,4,5-Tetrahydrodipicolinate → L-2-Amino-6-oxopimelate in the cytosol. 2,3,4,5-Tetrahydrodipicolinate conversion to L-2-Amino-6-oxopimelate (spontaneous), no gene assigned.

Genes: SAG0327_RS111370, WP_000542446.1, proC, SAG0327_RS119870, WP_000590468.1